One subsystem of Path2Models BMID000000140631, a genome-scale metabolic model of Blattabacterium sp. subsp. Periplaneta americana (strain BPLAN): 11 reactions and 8 genes.
The model assigns no subsystems; reactions are grouped by the KEGG pathway of their KEGG reaction, so a group may be only a fragment of its pathway. Arrows are two-way because the pipeline did not curate directions.

1. 4-(2-carboxyphenyl)-4-oxobutanoyl-CoA dehydratase (cyclizing), EC 4.1.3.36
   H2O + 1,4-dihydroxy-2-naphthoyl-CoA(4-) <=> H(+) + 4-(2'-carboxyphenyl)-4-oxobutyryl-CoA  (intracellular)
   Genes: BPLAN_369

2. O-Succinylbenzoate:CoA ligase (AMP-forming), EC 6.2.1.26
   diphosphate(3-) + AMP + 4-(2'-carboxyphenyl)-4-oxobutyryl-CoA <=> CoA + 2-succinatobenzoate + ATP  (intracellular)
   Genes: BPLAN_365

3. chorismate hydroxymutase, EC 5.4.4.2, 5.4.99.6
   chorismate(2-) <=> isochorismate(2-)  (intracellular)
   Genes: BPLAN_443

4. 2-succinyl-5-enolpyruvyl-6-hydroxy-3-cyclohexene-1-carboxylate synthase, EC 2.2.1.9
   H(+) + 2-oxoglutarate + isochorismate(2-) <=> CO(2) + 2-succinyl-5-enolpyruvyl-6-hydroxy-3-cyclohexene-1-carboxylate  (intracellular)
   Genes: BPLAN_577

5. all-trans-polyprenyl diphosphate:1,4-dihydroxy-2-naphthoate polyprenyltransferase, EC 2.5.1.74
   1,4-dihydroxy-2-naphthoate + all-trans-Octaprenyl diphosphate <=> diphosphate(3-) + CO(2) + 2-Demethylmenaquinone  (intracellular)
   Genes: BPLAN_368

6. S-adenosyl-L-methione:demethylmenaquinone methyltransferase, EC 2.1.1.163
   H(+) + S-adenosyl-L-homocysteine + Menaquinone <=> S-adenosyl-L-methionine + 2-Demethylmenaquinone  (intracellular)
   Genes: BPLAN_525

7. R06859, EC 2.1.1.163
   H(+) + Phylloquinone + S-adenosyl-L-homocysteine <=> S-adenosyl-L-methionine + demethylphylloquinone  (intracellular)
   Genes: BPLAN_525

8. R06858, EC 2.5.1.-
   1,4-dihydroxy-2-naphthoate + Phytyl diphosphate <=> diphosphate(3-) + CO(2) + demethylphylloquinone  (intracellular)
   Genes: BPLAN_368

9. R08774, EC 2.1.1.201
   S-adenosyl-L-homocysteine + 2-Polyprenyl-3-methyl-6-methoxy-1,4-benzoquinone <=> S-adenosyl-L-methionine + 2-Polyprenyl-6-methoxy-1,4-benzoquinone  (intracellular)
   Genes: BPLAN_525

10. methyltransferase, EC 2.1.1.163, 2.1.1.201
   H(+) + S-adenosyl-L-homocysteine + 2-Octaprenyl-3-methyl-6-methoxy-1,4-benzoquinone <=> S-adenosyl-L-methionine + 6-methoxy-2-octaprenyl-1,4-benzoquinone  (intracellular)
   Genes: BPLAN_525

11. L-tyrosine:2-oxoglutarate aminotransferase, EC 2.6.1.1, 2.6.1.5, 2.6.1.57, 2.6.1.9
   2-oxoglutarate + L-tyrosine zwitterion <=> 3-(4-hydroxyphenyl)pyruvate + L-glutamate  (intracellular)
   Genes: BPLAN_285 or BPLAN_205

Genes: BPLAN_369, BPLAN_365, BPLAN_577, BPLAN_443, BPLAN_525, BPLAN_368, BPLAN_285, BPLAN_205

Subsystem: Ubiquinone and other terpenoid-quinone biosynthesis